A KEGG organism pathway
Organism: Staphylococcus aureus subsp. aureus TW20 (MRSA) (Prokaryotes > Bacteria > Bacilli > Staphylococcus)
The steps and any description are KEGG's general ones. This genome's genes are matched to them by orthology.

Reactions:
D-Glucose 1-phosphate => UDP-glucose. UTP + D-Glucose 1-phosphate <=> Diphosphate + UDP-glucose (R00289, EC 2.7.7.9). Catalysed by UTP--glucose-1-phosphate uridylyltransferase: gtaB (SATW20_26200).
D-Glucose 1-phosphate <=> D-Glucose 6-phosphate (R08639, EC 5.4.2.2). Catalysed by phosphoglucomutase: SATW20_26120.
D-Glucose => D-Glucose 6-phosphate. ATP + D-Glucose <=> ADP + D-Glucose 6-phosphate (R00299, EC 2.7.1.2). Catalysed by glucokinase: glkA (SATW20_15430).
D-Glucose 6-phosphate <=> D-Fructose 6-phosphate (R00771, EC 5.3.1.9). Catalysed by glucose-6-phosphate isomerase: SATW20_09620.
alpha,alpha'-Trehalose 6-phosphate => D-Glucose + D-Glucose 6-phosphate. H2O + alpha,alpha'-Trehalose 6-phosphate <=> D-Glucose + D-Glucose 6-phosphate (R00837, EC 3.2.1.93). Catalysed by trehalose-6-phosphate hydrolase: SATW20_05430.
alpha,alpha-Trehalose => alpha,alpha'-Trehalose 6-phosphate. alpha,alpha-Trehalose + Protein N(pi)-phospho-L-histidine <=> alpha,alpha'-Trehalose 6-phosphate + Protein histidine (R02780, EC 2.7.1.201). Catalysed by sugar PTS system EIIA component: SATW20_14230; trehalose PTS system EIIBC or EIIBCA component: SATW20_05420.
6-Phospho-beta-D-glucosyl-(1,4)-D-glucose => D-Glucose 6-phosphate + D-Glucose. 6-Phospho-beta-D-glucosyl-(1,4)-D-glucose + H2O <=> D-Glucose + D-Glucose 6-phosphate (R00839, EC 3.2.1.86). Catalysed by 6-phospho-beta-glucosidase: bglA (SATW20_02690).
Maltose => D-Glucose. Maltose + H2O <=> 2 D-Glucose (R00028, EC 3.2.1.20). Catalysed by alpha-glucosidase: malA (SATW20_15050).
Maltose => Maltose 6'-phosphate. Protein N(pi)-phospho-L-histidine + Maltose <=> Protein histidine + Maltose 6'-phosphate (R04111, EC 2.7.1.208). Catalysed by alpha-glucoside PTS system EIICB component: SATW20_24550; sugar PTS system EIIA component: SATW20_14230; maltose/glucose PTS system EIICB component: SATW20_02440.
Sucrose => D-Glucose + D-Fructose. Sucrose + H2O <=> D-Fructose + D-Glucose (R00801, EC 3.2.1.20, 3.2.1.26). Catalysed by alpha-glucosidase: malA; beta-fructofuranosidase: scrB (SATW20_20240).
D-Fructose => D-Fructose 6-phosphate. ATP + D-Fructose <=> ADP + D-Fructose 6-phosphate (R00760, EC 2.7.1.4). Catalysed by fructokinase: SATW20_20230.
Sucrose => Sucrose 6-phosphate. Sucrose + Protein N(pi)-phospho-L-histidine <=> Sucrose 6-phosphate + Protein histidine (R00811, EC 2.7.1.211). Catalysed by sucrose PTS system EIIBCA or EIIBC component: SATW20_02020, scrA (SATW20_25090).
Sucrose 6-phosphate => D-Fructose + D-Glucose 6-phosphate. Sucrose 6-phosphate + H2O <=> D-Fructose + D-Glucose 6-phosphate (R03921, EC 3.2.1.26). Catalysed by beta-fructofuranosidase: scrB.

This pathway is Starch and sucrose metabolism - Staphylococcus aureus subsp. aureus TW20 (MRSA).
KEGG pathway suw00500
Class: Metabolism > Carbohydrate metabolism
